# Microbial metabolism in diverse environments - Corynebacterium fournieri
KEGG pathway cfou01120
Organism: Corynebacterium fournieri (Prokaryotes > Bacteria > Actinomycetota > Corynebacterium)
Genes are placed on KEGG's reference pathway by orthology. The organism may not use every step.
Class: Pathway map

## Pentose phosphate pathway (Pentose phosphate cycle) (module M00004, complete in this genome)
Step 1: beta-D-Glucose 6-phosphate <=> D-Glucono-1,5-lactone 6-phosphate. beta-D-Glucose 6-phosphate + NADP+ <=> D-Glucono-1,5-lactone 6-phosphate + NADPH + H+ (R02736, EC 1.1.1.363, 1.1.1.49). Catalysed by glucose-6-phosphate 1-dehydrogenase: zwf (CFOUR_06070). Alternatively: beta-D-Glucose 6-phosphate + NAD+ <=> D-Glucono-1,5-lactone 6-phosphate + NADH + H+ (R10907, EC 1.1.1.363). Catalysed by glucose-6-phosphate 1-dehydrogenase: zwf.
Step 2: D-Glucono-1,5-lactone 6-phosphate <=> 6-Phospho-D-gluconate. D-Glucono-1,5-lactone 6-phosphate + H2O <=> 6-Phospho-D-gluconate (R02035, EC 3.1.1.31). Catalysed by 6-phosphogluconolactonase: pgl (CFOUR_06080).
Step 3: 6-Phospho-D-gluconate <=> D-Ribulose 5-phosphate. 6-Phospho-D-gluconate + NADP+ <=> D-Ribulose 5-phosphate + CO2 + NADPH + H+ (R01528, EC 1.1.1.44). Catalysed by 6-phosphogluconate dehydrogenase: gndA (CFOUR_05650). Alternatively: 6-Phospho-D-gluconate + NAD+ <=> D-Ribulose 5-phosphate + CO2 + NADH + H+ (R10221, EC 1.1.1.343). Catalysed by 6-phosphogluconate dehydrogenase: gndA.
Step 4: D-Ribulose 5-phosphate <=> D-Xylulose 5-phosphate (R01529, EC 5.1.3.1). Catalysed by ribulose-phosphate 3-epimerase: rpe (CFOUR_06150).
Step 5: From the product of step 3: D-Ribulose 5-phosphate <=> D-Ribose 5-phosphate. D-Ribose 5-phosphate <=> D-Ribulose 5-phosphate (R01056, EC 5.3.1.6). Catalysed by ribose 5-phosphate isomerase B: rpiB (CFOUR_08785).
Step 6: D-Ribose 5-phosphate + D-Xylulose 5-phosphate <=> Sedoheptulose 7-phosphate + D-Glyceraldehyde 3-phosphate. Sedoheptulose 7-phosphate + D-Glyceraldehyde 3-phosphate <=> D-Ribose 5-phosphate + D-Xylulose 5-phosphate (R01641, EC 2.2.1.1). Catalysed by transketolase: tkt (CFOUR_06060).
Step 7: Sedoheptulose 7-phosphate + D-Glyceraldehyde 3-phosphate <=> D-Erythrose 4-phosphate + D-Fructose 6-phosphate (R08575, EC 2.2.1.2). Catalysed by transaldolase: tal (CFOUR_06065).
Step 8: D-Erythrose 4-phosphate + D-Xylulose 5-phosphate <=> D-Fructose 6-phosphate + D-Glyceraldehyde 3-phosphate. D-Fructose 6-phosphate + D-Glyceraldehyde 3-phosphate <=> D-Erythrose 4-phosphate + D-Xylulose 5-phosphate (R01067, EC 2.2.1.1). Catalysed by transketolase: tkt.
Step 9: D-Fructose 6-phosphate <=> alpha-D-Glucose 6-phosphate. alpha-D-Glucose 6-phosphate <=> D-Fructose 6-phosphate (R13199, EC 5.3.1.9). Catalysed by glucose-6-phosphate isomerase: pgi (CFOUR_03245).
Step 10: alpha-D-Glucose 6-phosphate <=> beta-D-Glucose 6-phosphate (R02739, EC 5.3.1.9). Catalysed by glucose-6-phosphate isomerase: pgi.

## Phosphate acetyltransferase-acetate kinase pathway, acetyl-CoA => acetate (module M00579, complete in this genome)
Step 1: Acetyl-CoA <=> Acetyl phosphate. Acetyl-CoA + Orthophosphate <=> CoA + Acetyl phosphate (R00230, EC 2.3.1.8). Catalysed by phosphate acetyltransferase: pta (CFOUR_09835).
Step 2: Acetyl phosphate <=> Acetate. ATP + Acetate <=> ADP + Acetyl phosphate (R00315, EC 2.7.2.1). Catalysed by acetate kinase: ackA (CFOUR_09830).

## Reductive pentose phosphate cycle (Calvin cycle) (module M00165, partly present)
Step 1: CO2 + D-Ribulose 1,5-bisphosphate <=> 3-Phospho-D-glycerate. Reaction R00024. No gene is listed for this step.
Step 2: 3-Phospho-D-glycerate <=> 3-Phospho-D-glyceroyl phosphate. ATP + 3-Phospho-D-glycerate <=> ADP + 3-Phospho-D-glyceroyl phosphate (R01512, EC 2.7.2.3). Catalysed by phosphoglycerate kinase: pgk (CFOUR_06095).
Step 3: 3-Phospho-D-glyceroyl phosphate <=> D-Glyceraldehyde 3-phosphate. D-Glyceraldehyde 3-phosphate + Orthophosphate + NAD+ <=> 3-Phospho-D-glyceroyl phosphate + NADH + H+ (R01061, EC 1.2.1.12, 1.2.1.59). Catalysed by glyceraldehyde 3-phosphate dehydrogenase (phosphorylating): gap1 (CFOUR_03575), gap2 (CFOUR_06100); glyceraldehyde-3-phosphate dehydrogenase (NAD(P)+) (phosphorylating): CFOUR_10515. Alternatively: D-Glyceraldehyde 3-phosphate + Orthophosphate + NADP+ <=> 3-Phospho-D-glyceroyl phosphate + NADPH + H+ (R01063, EC 1.2.1.59). Catalysed by glyceraldehyde-3-phosphate dehydrogenase (NAD(P)+) (phosphorylating): CFOUR_10515.
Step 4: D-Glyceraldehyde 3-phosphate <=> Glycerone phosphate (R01015, EC 5.3.1.1). Catalysed by triosephosphate isomerase (TIM): tpiA (CFOUR_06090).
Step 5: D-Glyceraldehyde 3-phosphate + Glycerone phosphate <=> D-Fructose 1,6-bisphosphate. D-Fructose 1,6-bisphosphate <=> Glycerone phosphate + D-Glyceraldehyde 3-phosphate (R01068, EC 4.1.2.13). Catalysed by fructose-bisphosphate aldolase, class I: fda (CFOUR_10520); fructose-bisphosphate aldolase, class II: fba (CFOUR_09865).
Step 6: D-Fructose 1,6-bisphosphate <=> D-Fructose 6-phosphate. D-Fructose 1,6-bisphosphate + H2O <=> D-Fructose 6-phosphate + Orthophosphate (R00762, EC 3.1.3.11). Catalysed by fructose-1,6-bisphosphatase II: glpX (CFOUR_04015).
Step 7: D-Fructose 6-phosphate + D-Glyceraldehyde 3-phosphate <=> D-Erythrose 4-phosphate + D-Xylulose 5-phosphate. Reaction R01067 (tkt), as in step 8 of module M00004.
Step 8: D-Erythrose 4-phosphate + Glycerone phosphate <=> Sedoheptulose 1,7-bisphosphate. Sedoheptulose 1,7-bisphosphate <=> Glycerone phosphate + D-Erythrose 4-phosphate (R01829, EC 4.1.2.13). Catalysed by fructose-bisphosphate aldolase, class I: fda; fructose-bisphosphate aldolase, class II: fba.
Step 9: From the product of step 7: D-Erythrose 4-phosphate + D-Fructose 6-phosphate <=> Sedoheptulose 7-phosphate + D-Glyceraldehyde 3-phosphate. Reaction R08575 (tal), as in step 7 of module M00004.
Step 10: From the product of step 8: Sedoheptulose 1,7-bisphosphate <=> Sedoheptulose 7-phosphate. Reaction R01845. No gene is listed for this step.
Step 11: Sedoheptulose 7-phosphate + D-Glyceraldehyde 3-phosphate <=> D-Ribose 5-phosphate + D-Xylulose 5-phosphate. Reaction R01641 (tkt), as in step 6 of module M00004.
Step 12: D-Ribose 5-phosphate <=> D-Ribulose 5-phosphate. Reaction R01056 (rpiB), as in step 5 of module M00004.
Step 13: From the product of step 11: D-Xylulose 5-phosphate <=> D-Ribulose 5-phosphate. Reaction R01529 (rpe), as in step 4 of module M00004.
Step 14: D-Ribulose 5-phosphate <=> D-Ribulose 1,5-bisphosphate. Reaction R01523. No gene is listed for this step.

## Methylcitrate cycle (module M00982, partly present)
Step 1: Oxaloacetate + Propanoyl-CoA <=> 2-Methylcitrate. Reaction R00931. No gene is listed for this step.
Step 2: 2-Methylcitrate <=> 2-Methyl-trans-aconitate. Reaction R11263. No gene is listed for this step.
Step 3: 2-Methyl-trans-aconitate <=> (Z)-But-2-ene-1,2,3-tricarboxylate. Reaction R11264. No gene is listed for this step.
Step 4: (Z)-But-2-ene-1,2,3-tricarboxylate <=> (2S,3R)-3-Hydroxybutane-1,2,3-tricarboxylate. (2S,3R)-3-Hydroxybutane-1,2,3-tricarboxylate <=> (Z)-But-2-ene-1,2,3-tricarboxylate + H2O (R04425, EC 4.2.1.99). Catalysed by aconitate hydratase A / 2-methylisocitrate dehydratase: acn (CFOUR_05935).
Step 5: (2S,3R)-3-Hydroxybutane-1,2,3-tricarboxylate <=> Succinate. Reaction R00409. No gene is listed for this step.
Step 6: Succinate <=> Fumarate. Quinone + Succinate <=> Hydroquinone + Fumarate (R02164, EC 1.3.5.1). Catalysed by succinate dehydrogenase flavoprotein subunit: frdA (CFOUR_00985); succinate dehydrogenase iron-sulfur subunit: frdB (CFOUR_00990); succinate dehydrogenase cytochrome b subunit: CFOUR_00980.
Step 7: Fumarate <=> (S)-Malate. (S)-Malate <=> Fumarate + H2O (R01082, EC 4.2.1.2). Catalysed by fumarate hydratase, class II: fumC (CFOUR_04000).
Step 8: (S)-Malate <=> Oxaloacetate. (S)-Malate + NAD+ <=> Oxaloacetate + NADH + H+ (R00342, EC 1.1.1.37). Catalysed by malate dehydrogenase: mdh (CFOUR_08670). Alternatively: (S)-Malate + Quinone <=> Oxaloacetate + Hydroquinone (R00361, EC 1.1.5.4). Catalysed by malate dehydrogenase (quinone): mqo (CFOUR_07030).

## Assimilatory sulfate reduction, sulfate => H2S (module M00176, partly present)
Step 1: Sulfate <=> Adenylyl sulfate. ATP + Sulfate <=> Diphosphate + Adenylyl sulfate (R00529, EC 2.7.7.4). Catalysed by sulfate adenylyltransferase subunit 1: cysNC (CFOUR_10010); sulfate adenylyltransferase subunit 2: cysD (CFOUR_10015).
Step 2: Adenylyl sulfate <=> 3'-Phosphoadenylyl sulfate. Reaction R00509. No gene is listed for this step.
Step 3: 3'-Phosphoadenylyl sulfate <=> Sulfite. Thioredoxin + 3'-Phosphoadenylyl sulfate <=> Thioredoxin disulfide + Sulfite + Adenosine 3',5'-bisphosphate (R02021, EC 1.8.4.8). Catalysed by phosphoadenosine phosphosulfate reductase: cysH (CFOUR_10020).
Step 4: Sulfite <=> Hydrogen sulfide. Hydrogen sulfide + 6 Oxidized ferredoxin + 3 H2O <=> Sulfite + 6 Reduced ferredoxin + 6 H+ (R00859, EC 1.8.7.1). Catalysed by sulfite reductase (ferredoxin): sir (CFOUR_10030).

## Further reactions
Acetyl-CoA <=> Malonyl-CoA. ATP + Acetyl-CoA + HCO3- <=> ADP + Orthophosphate + Malonyl-CoA (R00742, EC 6.4.1.2). Catalysed by acetyl-CoA carboxylase, biotin carboxylase subunit: accC1 (CFOUR_02915); acetyl-CoA carboxylase biotin carboxyl carrier protein: accB (CFOUR_02910); acetyl-CoA/propionyl-CoA/long-chain acyl-CoA carboxylase, biotin carboxylase, biotin carboxyl carrier protein: accA1 (CFOUR_02370), accC2 (CFOUR_03530).
Propenoyl-CoA <=> Propanoyl-CoA. Propanoyl-CoA + NADP+ <=> Propenoyl-CoA + NADPH + H+ (R00919, EC 1.3.1.-). Catalysed by acrylyl-CoA reductase (NADPH): acuI (CFOUR_10955).
Propanoyl-CoA <=> (S)-Methylmalonyl-CoA. ATP + Propanoyl-CoA + HCO3- <=> ADP + Orthophosphate + (S)-Methylmalonyl-CoA (R01859, EC 6.4.1.3). Catalysed by acetyl-CoA/propionyl-CoA/long-chain acyl-CoA carboxylase, biotin carboxylase, biotin carboxyl carrier protein: accA1, accC2; propionyl-CoA/long-chain acyl-CoA carboxylase carboxyl transferase subunit: accD1 (CFOUR_02430); acyl-CoA carboxylase epsilon subunit: CFOUR_02425.
Acetoacetyl-CoA <=> Acetyl-CoA. 2 Acetyl-CoA <=> CoA + Acetoacetyl-CoA (R00238, EC 2.3.1.9). Catalysed by acetyl-CoA C-acetyltransferase: thlA (CFOUR_03000).
Pyruvate <=> Oxaloacetate. ATP + Pyruvate + HCO3- <=> ADP + Orthophosphate + Oxaloacetate (R00344, EC 6.4.1.1). Catalysed by pyruvate carboxylase: cfiB (CFOUR_02355).
2-Oxoglutarate <=> Isocitrate. Isocitrate + NADP+ <=> 2-Oxoglutarate + CO2 + NADPH + H+ (R00267, EC 1.1.1.42). Catalysed by isocitrate dehydrogenase: icd (CFOUR_02225).
Isocitrate <=> cis-Aconitate. Isocitrate <=> cis-Aconitate + H2O (R01900, EC 4.2.1.3). Catalysed by aconitate hydratase A / 2-methylisocitrate dehydratase: acn.
cis-Aconitate <=> Citrate. Citrate <=> cis-Aconitate + H2O (R01325, EC 4.2.1.3). Catalysed by aconitate hydratase A / 2-methylisocitrate dehydratase: acn.
Oxaloacetate + Acetyl-CoA <=> Citrate. Citrate + CoA <=> Acetyl-CoA + H2O + Oxaloacetate (R00351, EC 2.3.3.1). Catalysed by citrate synthase: gltA1 (CFOUR_03145).
Isocitrate <=> Oxalosuccinate. Isocitrate + NADP+ <=> Oxalosuccinate + NADPH + H+ (R01899, EC 1.1.1.42). Catalysed by isocitrate dehydrogenase: icd.
Oxalosuccinate <=> 2-Oxoglutarate. Oxalosuccinate <=> 2-Oxoglutarate + CO2 (R00268, EC 1.1.1.42). Catalysed by isocitrate dehydrogenase: icd.
2-Oxoglutarate <=> L-Glutamate. L-Glutamate + NADP+ + H2O <=> 2-Oxoglutarate + Ammonia + NADPH + H+ (R00248, EC 1.4.1.4). Catalysed by glutamate dehydrogenase (NADP+): gdhA (CFOUR_07265).
5-Aminopentanoate <=> 5-Oxopentanoate. 5-Aminopentanoate + 2-Oxoglutarate <=> 5-Oxopentanoate + L-Glutamate (R02274, EC 2.6.1.48). Catalysed by 4-aminobutyrate aminotransferase / (S)-3-amino-2-methylpropionate transaminase / 5-aminovalerate transaminase: puuE (CFOUR_11030).
5-Oxopentanoate <=> Glutarate. 5-Oxopentanoate + NAD+ + H2O <=> Glutarate + NADH + H+ (R02401, EC 1.2.1.20). Catalysed by succinate-semialdehyde dehydrogenase / glutarate-semialdehyde dehydrogenase: gabD1 (CFOUR_02940), gabD2 (CFOUR_06905), gabD3 (CFOUR_07970), gabD4 (CFOUR_11020), gabD5 (CFOUR_11025).
Glycine <=> L-Serine. 5,10-Methylenetetrahydrofolate + Glycine + H2O <=> Tetrahydrofolate + L-Serine (R00945, EC 2.1.2.1). Catalysed by glycine hydroxymethyltransferase: glyA1 (CFOUR_03960).
D-Glycerate <=> 2-Phospho-D-glycerate. D-Glycerate + ATP <=> 2-Phospho-D-glycerate + ADP (R08572, EC 2.7.1.165). Catalysed by glycerate 2-kinase: garK (CFOUR_07270).
2-Phospho-D-glycerate <=> Phosphoenolpyruvate. 2-Phospho-D-glycerate <=> Phosphoenolpyruvate + H2O (R00658, EC 4.2.1.11). Catalysed by enolase 1/2/3: eno (CFOUR_08220).
(3S)-3-Hydroxyadipyl-CoA <=> 3-Oxoadipyl-CoA. (3S)-3-Hydroxyadipyl-CoA + NAD+ <=> 3-Oxoadipyl-CoA + NADH + H+ (R06941, EC 1.1.1.157). Catalysed by 3-hydroxybutyryl-CoA dehydrogenase: fadB2 (CFOUR_05575).
Formate + Tetrahydrofolate <=> 10-Formyltetrahydrofolate. Tetrahydrofolate + Formate + ATP <=> ADP + Orthophosphate + 10-Formyltetrahydrofolate (R00943, EC 6.3.4.3). Catalysed by formate--tetrahydrofolate ligase: fhs (CFOUR_05815).
10-Formyltetrahydrofolate <=> 5,10-Methenyltetrahydrofolate. 5,10-Methenyltetrahydrofolate + H2O <=> 10-Formyltetrahydrofolate + H+ (R01655, EC 3.5.4.9). Catalysed by methylenetetrahydrofolate dehydrogenase (NADP+) / methenyltetrahydrofolate cyclohydrolase: folD (CFOUR_02175).
5,10-Methenyltetrahydrofolate <=> 5,10-Methylenetetrahydrofolate. 5,10-Methylenetetrahydrofolate + NADP+ <=> 5,10-Methenyltetrahydrofolate + NADPH (R01220, EC 1.5.1.5). Catalysed by methylenetetrahydrofolate dehydrogenase (NADP+) / methenyltetrahydrofolate cyclohydrolase: folD.
5,10-Methylenetetrahydrofolate <=> 5-Methyltetrahydrofolate. 5-Methyltetrahydrofolate + NAD+ <=> 5,10-Methylenetetrahydrofolate + NADH + H+ (R07168, EC 1.5.1.54). Catalysed by methylenetetrahydrofolate reductase (NADH): metF (CFOUR_00130).
(2R)-3-Sulfolactate <=> 3-Sulfopyruvate. (2R)-3-Sulfolactate + NAD+ <=> 3-Sulfopyruvate + NADH + H+ (R07136, EC 1.1.1.37). Catalysed by malate dehydrogenase: mdh.
L-Aspartate <=> 4-Phospho-L-aspartate. ATP + L-Aspartate <=> ADP + 4-Phospho-L-aspartate (R00480, EC 2.7.2.4). Catalysed by aspartate kinase: lysC (CFOUR_00675).
4-Phospho-L-aspartate <=> L-Aspartate 4-semialdehyde. L-Aspartate 4-semialdehyde + Orthophosphate + NADP+ <=> 4-Phospho-L-aspartate + NADPH + H+ (R02291, EC 1.2.1.11). Catalysed by aspartate-semialdehyde dehydrogenase: asd (CFOUR_00680).
D-Fructose 6-phosphate <=> D-Fructose 1,6-bisphosphate. ATP + D-Fructose 6-phosphate <=> ADP + D-Fructose 1,6-bisphosphate (R00756, EC 2.7.1.11). Catalysed by ATP-dependent phosphofructokinase / diphosphate-dependent phosphofructokinase: pfkA (CFOUR_04900).
2-Oxo-2,3-dihydrofuran-5-acetate <=> 3-Oxoadipate. 2-Oxo-2,3-dihydrofuran-5-acetate + H2O <=> 3-Oxoadipate (R02991, EC 3.1.1.24). Catalysed by 3-oxoadipate enol-lactonase: catD1 (CFOUR_08685), catD2 (CFOUR_10310).
Acetaldehyde <=> Acetate. Acetaldehyde + NADP+ + H2O <=> Acetate + NADPH + H+ (R00711, EC 1.2.1.-). Catalysed by aldehyde dehydrogenase: thcA (CFOUR_09980).
Succinate <=> Succinyl-CoA. Succinyl-CoA + Acetate <=> Acetyl-CoA + Succinate (R10343, EC 2.8.3.18). Catalysed by succinyl-CoA:acetate CoA-transferase: cat1 (CFOUR_09220).
Pyruvate <=> Phosphoenolpyruvate. ATP + Pyruvate <=> ADP + Phosphoenolpyruvate (R00200, EC 2.7.1.40). Catalysed by pyruvate kinase: pyk (CFOUR_07335).
Pyruvate <=> Acetyl-CoA. Pyruvate + CoA + NAD+ <=> Acetyl-CoA + CO2 + NADH + H+ (R00209, EC 1.2.1.104). Catalysed by pyruvate dehydrogenase E1 component: aceE (CFOUR_07940); dihydrolipoyl dehydrogenase: lpd (CFOUR_00970); pyruvate dehydrogenase E2 component (dihydrolipoyllysine-residue acetyltransferase): aceF (CFOUR_07750).
Pyruvate <=> Acetyl-CoA. Acetyl-CoA + Formate <=> CoA + Pyruvate (R00212, EC 2.3.1.54). Catalysed by formate C-acetyltransferase: pflB2 (CFOUR_05675).
Succinate semialdehyde <=> Succinate. Succinate semialdehyde + NAD+ + H2O <=> Succinate + NADH + H+ (R00713, EC 1.2.1.16). Catalysed by succinate-semialdehyde dehydrogenase / glutarate-semialdehyde dehydrogenase: gabD1, gabD2, gabD3, gabD4, gabD5.
Succinate semialdehyde <=> Succinate. Succinate semialdehyde + NADP+ + H2O <=> Succinate + NADPH + H+ (R00714, EC 1.2.1.16, 1.2.1.79). Catalysed by succinate-semialdehyde dehydrogenase / glutarate-semialdehyde dehydrogenase: gabD1, gabD2, gabD3, gabD4, gabD5.
(S)-3-Hydroxybutanoyl-CoA <=> Acetoacetyl-CoA. (S)-3-Hydroxybutanoyl-CoA + NADP+ <=> Acetoacetyl-CoA + NADPH + H+ (R01976, EC 1.1.1.157). Catalysed by 3-hydroxybutyryl-CoA dehydrogenase: fadB2.
Oxaloacetate <=> Phosphoenolpyruvate. GTP + Oxaloacetate <=> GDP + Phosphoenolpyruvate + CO2 (R00431, EC 4.1.1.32). Catalysed by phosphoenolpyruvate carboxykinase (GTP): pckG (CFOUR_10210).
Oxaloacetate <=> Phosphoenolpyruvate. ITP + Oxaloacetate <=> IDP + Phosphoenolpyruvate + CO2 (R00726, EC 4.1.1.32). Catalysed by phosphoenolpyruvate carboxykinase (GTP): pckG.
2-Oxoglutarate <=> Succinyl-CoA. 2-Oxoglutarate + CoA + NAD+ <=> Succinyl-CoA + CO2 + NADH + H+ (R08549, EC 1.2.1.105). Catalysed by dihydrolipoyl dehydrogenase: lpd; multifunctional 2-oxoglutarate metabolism enzyme: odhA (CFOUR_04400).
4-Aminobutanoate <=> Succinate semialdehyde. 4-Aminobutanoate + 2-Oxoglutarate <=> Succinate semialdehyde + L-Glutamate (R01648, EC 2.6.1.19). Catalysed by 4-aminobutyrate aminotransferase / (S)-3-amino-2-methylpropionate transaminase / 5-aminovalerate transaminase: puuE.
L-Glutamate <=> L-Glutamyl-tRNA(Glu). tRNA(Glu) + L-Glutamate + ATP <=> L-Glutamyl-tRNA(Glu) + Diphosphate + AMP (R05578, EC 6.1.1.17). Catalysed by glutamyl-tRNA synthetase: gltX1 (CFOUR_00590), gltX2 (CFOUR_05035).
L-Glutamyl-tRNA(Glu) <=> (S)-4-Amino-5-oxopentanoate. L-Glutamyl-tRNA(Glu) + NADPH + H+ <=> (S)-4-Amino-5-oxopentanoate + tRNA(Glu) + NADP+ (R04109, EC 1.2.1.70). Catalysed by glutamyl-tRNA reductase: hemA (CFOUR_01120).
(S)-4-Amino-5-oxopentanoate <=> 5-Aminolevulinate. 5-Aminolevulinate <=> (S)-4-Amino-5-oxopentanoate (R02272, EC 5.4.3.8). Catalysed by glutamate-1-semialdehyde 2,1-aminomutase: hemL (CFOUR_01175).
5-Aminolevulinate <=> Porphobilinogen. 2 5-Aminolevulinate <=> Porphobilinogen + 2 H2O (R00036, EC 4.2.1.24). Catalysed by porphobilinogen synthase: hemB (CFOUR_01135).
Porphobilinogen <=> Hydroxymethylbilane. 4 Porphobilinogen + H2O <=> Hydroxymethylbilane + 4 Ammonia (R00084, EC 2.5.1.61). Catalysed by hydroxymethylbilane synthase: hemC (CFOUR_01125).
Hydroxymethylbilane <=> Uroporphyrinogen III. Hydroxymethylbilane <=> Uroporphyrinogen III + H2O (R03165, EC 4.2.1.75). Catalysed by uroporphyrinogen III methyltransferase / synthase: nasF (CFOUR_01130).
Uroporphyrinogen III <=> Precorrin 2. 2 S-Adenosyl-L-methionine + Uroporphyrinogen III <=> 2 S-Adenosyl-L-homocysteine + Precorrin 2 (R03194, EC 2.1.1.107). Catalysed by uroporphyrin-III C-methyltransferase: sumT (CFOUR_07020); uroporphyrinogen III methyltransferase / synthase: nasF.
3-Phospho-D-glycerate <=> 3-Phosphonooxypyruvate. 3-Phospho-D-glycerate + NAD+ <=> 3-Phosphonooxypyruvate + NADH + H+ (R01513, EC 1.1.1.95). Catalysed by D-3-phosphoglycerate dehydrogenase / 2-oxoglutarate reductase: serA (CFOUR_04990).
D-Fructose 6-phosphate <=> D-Fructose 1,6-bisphosphate. Diphosphate + D-Fructose 6-phosphate <=> Orthophosphate + D-Fructose 1,6-bisphosphate (R00764, EC 2.7.1.90). Catalysed by ATP-dependent phosphofructokinase / diphosphate-dependent phosphofructokinase: pfkA.
D-Ribose 5-phosphate <=> 5-Phospho-alpha-D-ribose 1-diphosphate. ATP + D-Ribose 5-phosphate <=> AMP + 5-Phospho-alpha-D-ribose 1-diphosphate (R01049, EC 2.7.6.1). Catalysed by ribose-phosphate pyrophosphokinase: prs (CFOUR_03730).
L-Serine <=> O-Acetyl-L-serine. L-Serine + Acetyl-CoA <=> O-Acetyl-L-serine + CoA (R00586, EC 2.3.1.30). Catalysed by serine O-acetyltransferase: cysE (CFOUR_09160).
Hydrogen sulfide + O-Acetyl-L-serine <=> Acetate + L-Cysteine. O-Acetyl-L-serine + Hydrogen sulfide <=> L-Cysteine + Acetate (R00897, EC 2.5.1.47). Catalysed by cysteine synthase: cysK1 (CFOUR_09155).
L-Serine <=> 5,10-Methylenetetrahydromethanopterin. L-Serine + 5,6,7,8-Tetrahydromethanopterin <=> 5,10-Methylenetetrahydromethanopterin + Glycine + H2O (R09099, EC 2.1.2.1). Catalysed by glycine hydroxymethyltransferase: glyA1.
2-Phospho-D-glycerate <=> 3-Phospho-D-glycerate (R01518, EC 5.4.2.11). Catalysed by 2,3-bisphosphoglycerate-dependent phosphoglycerate mutase: gpmA (CFOUR_01065).
alpha-D-Glucose 6-phosphate <=> beta-D-Fructose 6-phosphate (R02740, EC 5.3.1.9). Catalysed by glucose-6-phosphate isomerase: pgi.
3-Fumarylpyruvate <=> Fumarate + Pyruvate. 3-Fumarylpyruvate + H2O <=> Fumarate + Pyruvate (R01085, EC 3.7.1.5). Catalysed by acylpyruvate hydrolase: CFOUR_03695.
L-Aspartate 4-semialdehyde <=> (2S,4S)-4-Hydroxy-2,3,4,5-tetrahydrodipicolinate. L-Aspartate 4-semialdehyde + Pyruvate <=> (2S,4S)-4-Hydroxy-2,3,4,5-tetrahydrodipicolinate + H2O (R10147, EC 4.3.3.7). Catalysed by 4-hydroxy-tetrahydrodipicolinate synthase: dapA (CFOUR_06855).
Ammonia <=> L-Glutamine. ATP + L-Glutamate + Ammonia <=> ADP + Orthophosphate + L-Glutamine (R00253, EC 6.3.1.2). Catalysed by glutamine synthetase: glnA1 (CFOUR_07800), glnA2 (CFOUR_07865).
3'-Phosphoadenylyl sulfate <=> Adenylyl sulfate. 3'-Phosphoadenylyl sulfate + H2O <=> Adenylyl sulfate + Orthophosphate (R00508, EC 3.1.3.7). Catalysed by 3'(2'), 5'-bisphosphate nucleotidase: cysQ (CFOUR_03210); bifunctional oligoribonuclease and PAP phosphatase NrnA: nrnA (CFOUR_06950).
O-Succinyl-L-homoserine + Hydrogen sulfide <=> L-Homocysteine + Succinate (R01288, EC 2.5.1.48). Catalysed by cystathionine gamma-synthase: metB (CFOUR_08800).
Thiosulfate <=> Sulfite. Thiosulfate + Cyanide ion <=> Sulfite + Thiocyanate (R01931, EC 2.8.1.1). Catalysed by thiosulfate/3-mercaptopyruvate sulfurtransferase: sseA1 (CFOUR_02375), sseA2 (CFOUR_09890).
D-Glucose 1-phosphate <=> UDP-glucose. UTP + D-Glucose 1-phosphate <=> Diphosphate + UDP-glucose (R00289, EC 2.7.7.9). Catalysed by UTP--glucose-1-phosphate uridylyltransferase: gtaB1 (CFOUR_03385), gtaB2 (CFOUR_08095).
UDP-glucose <=> UDP-glucuronate. UDP-glucose + H2O + 2 NAD+ <=> UDP-glucuronate + 2 NADH + 2 H+ (R00286, EC 1.1.1.22). Catalysed by UDPglucose 6-dehydrogenase: tuaD1 (CFOUR_08120), tuaD2 (CFOUR_10115).
Ethanol <=> Acetaldehyde. Ethanol + NAD+ <=> Acetaldehyde + NADH + H+ (R00754, EC 1.1.1.1). Catalysed by alcohol dehydrogenase, propanol-preferring: adh (CFOUR_09900).
D-Fructose 1-phosphate <=> Glycerone phosphate. D-Fructose 1-phosphate <=> Glycerone phosphate + D-Glyceraldehyde (R02568, EC 4.1.2.13). Catalysed by fructose-bisphosphate aldolase, class I: fda; fructose-bisphosphate aldolase, class II: fba.
beta-D-Glucose <=> beta-D-Glucose 6-phosphate. ATP + beta-D-Glucose <=> ADP + beta-D-Glucose 6-phosphate (R01600, EC 2.7.1.2). Catalysed by glucokinase: glkA (CFOUR_07665).
beta-D-Glucose <=> beta-D-Glucose 6-phosphate. Polyphosphate + beta-D-Glucose <=> Polyphosphate + beta-D-Glucose 6-phosphate (R02187, EC 2.7.1.63). Catalysed by polyphosphate glucokinase: ppgK (CFOUR_06560).
alpha-D-Glucose <=> alpha-D-Glucose 6-phosphate. ATP + alpha-D-Glucose <=> ADP + alpha-D-Glucose 6-phosphate (R01786, EC 2.7.1.2). Catalysed by glucokinase: glkA.
alpha-D-Glucose <=> alpha-D-Glucose 6-phosphate. Polyphosphate + alpha-D-Glucose <=> Polyphosphate + alpha-D-Glucose 6-phosphate (R02189, EC 2.7.1.63). Catalysed by polyphosphate glucokinase: ppgK.
D-Glucose 1-phosphate <=> alpha-D-Glucose 6-phosphate (R00959, EC 5.4.2.2). Catalysed by phosphoglucomutase: pgm (CFOUR_09090).
Benzoyl phosphate <=> Benzoate. Benzoyl phosphate + H2O <=> Benzoate + Orthophosphate (R01421, EC 3.6.1.7). Catalysed by acylphosphatase: acyP (CFOUR_07230).
Pyridoxamine <=> Pyridoxal. Pyridoxamine + H2O + Oxygen <=> Pyridoxal + Ammonia + Hydrogen peroxide (R01710, EC 1.4.3.5). Catalysed by pyridoxamine 5'-phosphate oxidase: pdxH (CFOUR_04170).
Pyridoxine <=> Pyridoxal. Pyridoxine + Oxygen <=> Pyridoxal + Hydrogen peroxide (R01711, EC 1.4.3.5). Catalysed by pyridoxamine 5'-phosphate oxidase: pdxH.
L-Homoserine <=> O-Phospho-L-homoserine. ATP + L-Homoserine <=> ADP + O-Phospho-L-homoserine (R01771, EC 2.7.1.39). Catalysed by homoserine kinase: thrB (CFOUR_04630).
O-Phospho-L-homoserine <=> L-Threonine. O-Phospho-L-homoserine + H2O <=> L-Threonine + Orthophosphate (R01466, EC 4.2.3.1). Catalysed by threonine synthase: thrC (CFOUR_07850).
L-Homoserine <=> L-Aspartate 4-semialdehyde. L-Homoserine + NAD+ <=> L-Aspartate 4-semialdehyde + NADH + H+ (R01773, EC 1.1.1.3). Catalysed by homoserine dehydrogenase: hom (CFOUR_04625).
L-Homoserine <=> L-Aspartate 4-semialdehyde. L-Homoserine + NADP+ <=> L-Aspartate 4-semialdehyde + NADPH + H+ (R01775, EC 1.1.1.3). Catalysed by homoserine dehydrogenase: hom.
L-Homoserine <=> O-Succinyl-L-homoserine. Succinyl-CoA + L-Homoserine <=> CoA + O-Succinyl-L-homoserine (R01777, EC 2.3.1.46). Catalysed by homoserine O-acetyltransferase/O-succinyltransferase: metX (CFOUR_02210).
(S)-Lactate <=> Pyruvate. (S)-Lactate + NAD+ <=> Pyruvate + NADH + H+ (R00703, EC 1.1.1.27). Catalysed by L-lactate dehydrogenase: ldhA (CFOUR_04485).
N-Succinyl-LL-2,6-diaminoheptanedioate <=> LL-2,6-Diaminoheptanedioate. N-Succinyl-LL-2,6-diaminoheptanedioate + H2O <=> Succinate + LL-2,6-Diaminoheptanedioate (R02734, EC 3.5.1.18). Catalysed by succinyl-diaminopimelate desuccinylase: dapE2 (CFOUR_04315).
LL-2,6-Diaminoheptanedioate <=> meso-2,6-Diaminoheptanedioate (R02735, EC 5.1.1.7). Catalysed by diaminopimelate epimerase: dapF (CFOUR_06715).
meso-2,6-Diaminoheptanedioate <=> L-Lysine. meso-2,6-Diaminoheptanedioate <=> L-Lysine + CO2 (R00451, EC 4.1.1.20). Catalysed by diaminopimelate decarboxylase: lysA1 (CFOUR_04620), lysA3 (CFOUR_05110).
D-Allose 6-phosphate <=> D-Allulose 6-phosphate (R09030, EC 5.3.1.6). Catalysed by ribose 5-phosphate isomerase B: rpiB.
O-Phospho-L-serine <=> 3-Phosphonooxypyruvate. O-Phospho-L-serine + 2-Oxoglutarate <=> 3-Phosphonooxypyruvate + L-Glutamate (R04173, EC 2.6.1.52). Catalysed by phosphoserine aminotransferase: serC (CFOUR_03140).
2,3,4,5-Tetrahydrodipicolinate <=> (2S,4S)-4-Hydroxy-2,3,4,5-tetrahydrodipicolinate. 2,3,4,5-Tetrahydrodipicolinate + NAD+ + H2O <=> (2S,4S)-4-Hydroxy-2,3,4,5-tetrahydrodipicolinate + NADH + H+ (R04198, EC 1.17.1.8). Catalysed by 4-hydroxy-tetrahydrodipicolinate reductase: dapB (CFOUR_06865).
2,3,4,5-Tetrahydrodipicolinate <=> (2S,4S)-4-Hydroxy-2,3,4,5-tetrahydrodipicolinate. 2,3,4,5-Tetrahydrodipicolinate + NADP+ + H2O <=> (2S,4S)-4-Hydroxy-2,3,4,5-tetrahydrodipicolinate + NADPH + H+ (R04199, EC 1.17.1.8). Catalysed by 4-hydroxy-tetrahydrodipicolinate reductase: dapB.
2,3,4,5-Tetrahydrodipicolinate <=> N-Succinyl-2-L-amino-6-oxoheptanedioate. Succinyl-CoA + 2,3,4,5-Tetrahydrodipicolinate + H2O <=> CoA + N-Succinyl-2-L-amino-6-oxoheptanedioate (R04365, EC 2.3.1.117). Catalysed by 2,3,4,5-tetrahydropyridine-2,6-dicarboxylate N-succinyltransferase: dapD1 (CFOUR_04295), dapD2 (CFOUR_04310).
N-Succinyl-LL-2,6-diaminoheptanedioate <=> N-Succinyl-2-L-amino-6-oxoheptanedioate. N-Succinyl-LL-2,6-diaminoheptanedioate + 2-Oxoglutarate <=> N-Succinyl-2-L-amino-6-oxoheptanedioate + L-Glutamate (R04475, EC 2.6.1.17). Catalysed by acetylornithine/N-succinyldiaminopimelate aminotransferase: argD (CFOUR_05400).
trans-3-Chloro-2-propene-1-ol <=> trans-3-Chloroallyl aldehyde. trans-3-Chloro-2-propene-1-ol + NAD+ <=> trans-3-Chloroallyl aldehyde + NADH + H+ (R05233, EC 1.1.1.1). Catalysed by alcohol dehydrogenase, propanol-preferring: adh.
cis-3-Chloro-2-propene-1-ol <=> cis-3-Chloroallyl aldehyde. cis-3-Chloro-2-propene-1-ol + NAD+ <=> cis-3-Chloroallyl aldehyde + NADH + H+ (R05234, EC 1.1.1.1). Catalysed by alcohol dehydrogenase, propanol-preferring: adh.
1-Hydroxymethylnaphthalene <=> 1-Naphthaldehyde. 1-Hydroxymethylnaphthalene + NAD+ <=> 1-Naphthaldehyde + NADH + H+ (R06917, EC 1.1.1.1). Catalysed by alcohol dehydrogenase, propanol-preferring: adh.
(2-Naphthyl)methanol <=> 2-Naphthaldehyde. (2-Naphthyl)methanol + NAD+ <=> 2-Naphthaldehyde + NADH + H+ (R06927, EC 1.1.1.1). Catalysed by alcohol dehydrogenase, propanol-preferring: adh.
Trinitrotoluene <=> 4-Hydroxylamino-2,6-dinitrotoluene. Trinitrotoluene + 2 NADPH + 2 H+ <=> 4-Hydroxylamino-2,6-dinitrotoluene + 2 NADP+ + H2O (R08014, EC 1.-.-.-). Catalysed by N-ethylmaleimide reductase: nemA (CFOUR_08895).
Trinitrotoluene <=> 4-Hydroxylamino-2,6-dinitrotoluene. Trinitrotoluene + 2 NADH + 2 H+ <=> 4-Hydroxylamino-2,6-dinitrotoluene + 2 NAD+ + H2O (R08017, EC 1.-.-.-). Catalysed by N-ethylmaleimide reductase: nemA.
Trinitrotoluene <=> 2-Hydroxylamino-4,6-dinitrotoluene. Trinitrotoluene + 2 NADH + 2 H+ <=> 2-Hydroxylamino-4,6-dinitrotoluene + 2 NAD+ + H2O (R08042, EC 1.-.-.-). Catalysed by N-ethylmaleimide reductase: nemA.

## Modules complete in this genome
Pentose phosphate pathway (Pentose phosphate cycle) (M00004)
Pentose phosphate pathway, oxidative phase, glucose-6P => ribulose-5P (M00006)
Pentose phosphate pathway, non-oxidative phase, fructose-6P => ribose-5P (M00007)
Phosphate acetyltransferase-acetate kinase pathway, acetyl-CoA => acetate (M00579)
